A KEGG organism pathway
Organism: Polynucleobacter sp. KF022 (Prokaryotes > Bacteria > Betaproteobacteria > Polynucleobacter)
Derived from the reference map by orthology, which does not show that the pathway is active here.
Only part of this genome's gene assignments is listed here.

[Reactions]
  L-Glutamyl 5-phosphate => L-Glutamate 5-semialdehyde. L-Glutamate 5-semialdehyde + Orthophosphate + NADP+ <=> L-Glutamyl 5-phosphate + NADPH + H+ (R03313, EC 1.2.1.41). Catalysed by glutamate-5-semialdehyde dehydrogenase: proA (PKF022_02410).

Name of this pathway: Carbapenem biosynthesis - Polynucleobacter sp. KF022
KEGG pathway polk00332
Class: Metabolism > Biosynthesis of other secondary metabolites
